AGORA2 Staphylococcus aureus M0363: Glycolysis/gluconeogenesis
Organism: Staphylococcus aureus M0363
33 reactions and 33 genes.

reaction | equation | compartment | EC | gene rule | PMID
6PHBG: 6-phospho-beta-glucosidase | Water + Salicin 6-phosphate => 2-(Hydroxymethyl)phenol + D-Glucose 6-phosphate | cytosol | 3.2.1.86 | UGY_RS04830 | -
G6PI: alpha-D-Glucose 6-phosphate ketol-isomerase | D-Glucose 6-phosphate <=> beta-D-glucose 6-phosphate | cytosol | 5.3.1.9 | UGY_RS08080 | -
G6PI3: beta-D-Glucose 6-phosphate ketol-isomerase | beta-D-glucose 6-phosphate <=> D-Fructose 6-phosphate | cytosol | 5.3.1.9 | UGY_RS08080 | -
PFK: Phosphofructokinase | ATP + D-Fructose 6-phosphate => ADP + D-Fructose 1,6-bisphosphate + proton | cytosol | 2.7.1.11 | 1158525.3.1598_22.peg | -
FBA: Fructose-Bisphosphate Aldolase | D-Fructose 1,6-bisphosphate <=> Dihydroxyacetone phosphate + Glyceraldehyde 3-phosphate | cytosol | 4.1.2.13 | 1158525.3.2005_5.peg or 1158525.3.2483_4.peg | -
TPI: Triose-Phosphate Isomerase | Dihydroxyacetone phosphate <=> Glyceraldehyde 3-phosphate | cytosol | 5.3.1.1 | 1158525.3.633_45.peg | -
GAPD: Glyceraldehyde-3-Phosphate Dehydrogenase | Glyceraldehyde 3-phosphate + Nicotinamide adenine dinucleotide + hydrogenphosphate <=> 3-Phospho-D-glyceroyl phosphate + proton + Nicotinamide adenine dinucleotide - reduced | cytosol | 1.2.1.12, 1.2.1.59 | - | -
ACYP: Acylphosphatase | 3-Phospho-D-glyceroyl phosphate + Water => 3-Phospho-D-glycerate + proton + hydrogenphosphate | cytosol | 3.6.1.7 | UGY_RS10580 | -
PGK: Phosphoglycerate Kinase | 3-Phospho-D-glycerate + ATP <=> 3-Phospho-D-glyceroyl phosphate + ADP | cytosol | 2.7.2.3 | 1158525.3.632_30.peg | -
GAPD_NADP: D-Glyceraldehyde-3-phosphate:NADP+ oxidoreductase(phosphorylating) | Glyceraldehyde 3-phosphate + Nicotinamide adenine dinucleotide phosphate + hydrogenphosphate <=> 3-Phospho-D-glyceroyl phosphate + proton + Nicotinamide adenine dinucleotide phosphate - reduced | cytosol | 1.2.1.13, 1.2.1.59 | 1158525.3.1587_15.peg or 1158525.3.1818_12.peg | -
PGM: Phosphoglycerate Mutase | D-Glycerate 2-phosphate <=> 3-Phospho-D-glycerate | cytosol | 5.4.2.1, 5.4.2.11, 5.4.2.12 | 1158525.3.2296_33.peg or 1158525.3.634_34.peg | -
FBP: Fructose-Bisphosphatase | D-Fructose 1,6-bisphosphate + Water => D-Fructose 6-phosphate + hydrogenphosphate | cytosol | 3.1.3.11 | 1158525.3.2392_9.peg | -
PGI: Glucose-6-Phosphate Isomerase | D-Glucose 6-phosphate <=> D-Fructose 6-phosphate | cytosol | 5.3.1.9 | 1158525.3.793_27.peg | -
PGMT: Phosphoglucomutase | D-Glucose 1-phosphate <=> D-Glucose 6-phosphate | cytosol | 5.4.2.2, 5.4.2.5, 5.4.2.8 | - | -
6PHBG2: Salicin 6 phosphate glucohydrolase | Water + Salicin 6-phosphate => 2-(Hydroxymethyl)phenol + beta-D-glucose 6-phosphate | cytosol | 3.2.1.86 | UGY_RS04830 | -
AB6PGH: Arbutin 6-phosphate glucohydrolase | Arbutin 6-phosphate + Water => D-Glucose 6-phosphate + Hydroquinone | cytosol | 3.2.1.86 | UGY_RS04830 | -
AB6PGH2: Arbutin 6-phosphate glucohydrolase | Arbutin 6-phosphate + Water => beta-D-glucose 6-phosphate + Hydroquinone | cytosol | 3.2.1.86 | UGY_RS04830 | -
ALCD2x: alcohol dehydrogenase (ethanol) | Ethanol + Nicotinamide adenine dinucleotide <=> Acetaldehyde + proton + Nicotinamide adenine dinucleotide - reduced | cytosol | 1.1.1.1, 1.1.1.71 | UGY_RS04255 or UGY_RS06435 | -
ALDD2x: Aldehyde Dehydrogenase (Acetaldehyde, NAD) | Acetaldehyde + Water + Nicotinamide adenine dinucleotide => Acetate + 2 proton + Nicotinamide adenine dinucleotide - reduced | cytosol | 1.2.1.3, 1.2.1.5 | UGY_RS14155 or UGY_RS13260 | -
ACS: Acetyl Coenzyme A Synthetase | Acetate + ATP + Coenzyme A => Acetyl-CoA + AMP + Diphosphate | cytosol | 6.2.1.1 | UGY_RS12160 | -
PDHbr: pyruvate dehydrogenase (dihydrolipoamide) reversible | S-Acetyldihydrolipoamide + Coenzyme A <=> Acetyl-CoA + dihydrolipoamide | cytosol | 2.3.1.12 | UGY_RS09045 | -
PDHc: pyruvate dehydrogenase (dihydrolipoamide dehydrogenase) | dihydrolipoamide + Nicotinamide adenine dinucleotide => proton + lipoamide + Nicotinamide adenine dinucleotide - reduced | cytosol | 1.8.1.4 | UGY_RS11130 or UGY_RS09050 or UGY_RS06380 | -
THMPPC: Thiamin diphosphate carboxylase | Acetaldehyde + Thiamine diphosphate <=> Hydroxy ethyl Thiamin diphosphate | cytosol | - | UGY_RS04450 | -
ALDD8x: aldehyde dehydrogenase D glyceraldehyde NAD | D-Glyceraldehyde + Water + Nicotinamide adenine dinucleotide => D-glycerate + 2 proton + Nicotinamide adenine dinucleotide - reduced | cytosol | - | UGY_RS14155 or UGY_RS13260 | -
BGLA1: 6-phospho-beta-glucosidase | 6-Phospho-beta-D-glucosyl-(1,4)-D-glucose + Water => D-Glucose 6-phosphate + D-glucose | cytosol | 3.2.1.86 | UGY_RS04830 | -
GALM1r: aldose 1-epimerase (glucose), reversible | beta D-glucose <=> D-glucose | cytosol | 5.1.3.3 | UGY_RS15215 | -
HEX1: Hexokinase (D-Glucose:ATP) | ATP + D-glucose => ADP + D-Glucose 6-phosphate + proton | cytosol | 2.7.1.1, 2.7.1.2 | UGY_RS11270 | -
ENO: Enolase | D-Glycerate 2-phosphate <=> Water + Phosphoenolpyruvate | cytosol | 4.2.1.11 | 1158525.3.635_3.peg | -
PYK: Pyruvate Kinase | ADP + proton + Phosphoenolpyruvate => ATP + Pyruvate | cytosol | 2.7.1.40 | 1158525.3.1597_36.peg | -
LDH_L: L-Lactate Dehydrogenase | L-lactate + Nicotinamide adenine dinucleotide <=> proton + Nicotinamide adenine dinucleotide - reduced + Pyruvate | cytosol | 1.1.1.27 | UGY_RS16505 or UGY_RS04705 | -
FRUK: fructose-1-phosphate kinase | ATP + D-Fructose 1-phosphate => ADP + D-Fructose 1,6-bisphosphate + proton | cytosol | 2.7.1.56 | UGY_RS14525 and UGY_RS06895 | -
HEXb: ATPD-glucose 6-phosphotransferase | ATP + beta D-glucose => ADP + beta-D-glucose 6-phosphate + proton | cytosol | 2.7.1.1 | UGY_RS11270 | -
PFK_2: Phosphofructokinase | ATP + D-Tagatose 6-phosphate => ADP + proton + D-Tagatose 1,6-biphosphate | cytosol | 2.7.1.11 | (UGY_RS14525 and UGY_RS06895) or UGY_RS11990 | -